Glutathione metabolism - Corynebacterium diphtheriae BH8
KEGG pathway cdb00480
Organism: Corynebacterium diphtheriae BH8 (Prokaryotes > Bacteria > Actinomycetota > Corynebacterium)
Genes are placed on KEGG's reference pathway by orthology. The organism may not use every step.
Class: Metabolism > Metabolism of other amino acids

Reactions:
L-Glutamate => gamma-L-Glutamyl-L-cysteine. ATP + L-Glutamate + L-Cysteine <=> ADP + Orthophosphate + gamma-L-Glutamyl-L-cysteine (R00894, EC 6.3.2.2). Catalysed by glutamate---cysteine ligase / carboxylate-amine ligase: CDBH8_2004.
Glutathione => Glutathione disulfide. Hydrogen peroxide + 2 Glutathione <=> Glutathione disulfide + 2 H2O (R00274, EC 1.11.1.9). Catalysed by glutathione peroxidase: gpx (CDBH8_1900).
Cys-Gly => Glycine + L-Cysteine. Cys-Gly + H2O <=> L-Cysteine + Glycine (R00899, EC 3.4.11.1, 3.4.11.2). Catalysed by leucyl aminopeptidase: pepB (CDBH8_1623); aminopeptidase N: pepN (CDBH8_1770).
R-S-Cysteinylglycine => S-Substituted L-cysteine + Glycine. R-S-Cysteinylglycine + H2O <=> S-Substituted L-cysteine + Glycine (R04951, EC 3.4.11.1, 3.4.11.2). Catalysed by leucyl aminopeptidase: pepB; aminopeptidase N: pepN.
NADP+ => NADPH. Isocitrate + NADP+ <=> 2-Oxoglutarate + CO2 + NADPH + H+ (R00267, EC 1.1.1.42). Catalysed by isocitrate dehydrogenase: icd (CDBH8_0589).
NADP+ => NADPH. 6-Phospho-D-gluconate + NADP+ <=> D-Ribulose 5-phosphate + CO2 + NADPH + H+ (R01528, EC 1.1.1.44). Catalysed by 6-phosphogluconate dehydrogenase: gnd (CDBH8_1194).
NADP+ => NADPH. beta-D-Glucose 6-phosphate + NADP+ <=> D-Glucono-1,5-lactone 6-phosphate + NADPH + H+ (R02736, EC 1.1.1.363, 1.1.1.49). Catalysed by glucose-6-phosphate 1-dehydrogenase: zwf (CDBH8_1281).
